Butanoate Metabolism in Homo sapiens
Subsystem of recon (ImNotaGit/MTA), a genome-scale metabolic model of Homo sapiens. It holds 3 reactions and 9 genes.

1. (R)-3-Hydroxybutanoate:NAD+ oxidoreductase, EC 1.1.1.30
   (R)-3-Hydroxybutanoate + NAD+ <=> Acetoacetate + H+ + NADH  (mitochondrion)
   Genes: (BDH1) or (BDH1) or (BDH1)

2. acyl-CoA dehydrogenase (butanoyl-CoA), mitochondrial, EC 1.3.3.6, 1.3.8.1, 1.3.8.7
   Butanoyl-CoA + FAD => Crotonoyl-CoA + FADH2  (mitochondrion)
   Genes: (ACAD11) or (ACAD9) or (ACAD8) or (ACADSB) or (ACADS) or (ACADM) or (ACAD10)

3. 3-hydroxybutyryl-CoA dehydratase, mitochondrial, EC 4.2.1.55
   Crotonoyl-CoA + H2O <=> (R)-3-Hydroxybutanoyl-CoA  (mitochondrion)
   Genes: ECHDC2